One subsystem of Mada85 (Talon-Jost/SynCom), a genome-scale metabolic model of an organism or community that the file does not name: 9 reactions and 10 genes.

reaction | equation | compartment | EC | gene rule | PMID
(S)-3-Hydroxybutanoyl-CoA hydro-lyase | (S)-3-Hydroxybutyryl-CoA <=> H2O + Crotonyl-CoA | cytosol | 4.2.1.55 | gnl_DSMZ_unitig_0_quiver_consensus_893331_894056 | -
(3R)-3-Hydroxybutanoyl-CoA hydro-lyase | (R)-3-Hydroxybutanoyl-CoA <=> H2O + Crotonyl-CoA | cytosol | 4.2.1.55 | gnl_DSMZ_unitig_0_quiver_consensus_893331_894056 | -
rxn03874 | H2O + H+ + Crotonyl-CoA <=> 3-Hydroxybutanoyl-CoA | cytosol | 4.2.1.55 | gnl_DSMZ_unitig_0_quiver_consensus_893331_894056 | -
Butyryl-CoA dehydrogenase (Etf complex) | 2 NADH + Crotonyl-CoA + 2 Oxidizedferredoxin => 2 NAD + Butyryl-CoA + 2 Reducedferredoxin | cytosol | 1.3.1.109 | gnl_DSMZ_unitig_0_quiver_consensus_2195484_2194336 or gnl_DSMZ_unitig_0_quiver_consensus_2367117_2365975 or gnl_DSMZ_unitig_0_quiver_consensus_2391918_2390749 or gnl_DSMZ_unitig_0_quiver_consensus_3282216_3283349 or gnl_DSMZ_unitig_0_quiver_consensus_347836_346730 or gnl_DSMZ_unitig_0_quiver_consensus_45105_46208 or gnl_DSMZ_unitig_0_quiver_consensus_702856_704010 | -
Butanoyl-CoA:acetate CoA-transferase | Acetate + Butyryl-CoA <=> Acetyl-CoA + Butyrate | cytosol | 2.8.3.1, 2.8.3.8 | gnl_DSMZ_unitig_0_quiver_consensus_2355948_2356736 and gnl_DSMZ_unitig_0_quiver_consensus_2356771_2357397 | -
Acetoacetyl-CoA:acetate CoA-transferase | Acetate + Acetoacetyl-CoA <=> Acetyl-CoA + Acetoacetate | cytosol | 2.8.3.1, 2.8.3.8 | gnl_DSMZ_unitig_0_quiver_consensus_2355948_2356736 and gnl_DSMZ_unitig_0_quiver_consensus_2356771_2357397 | -
3-hydroxy-5-oxohexanoyl-CoA:acetate CoA-transferase | H+ + Acetyl-CoA + 3-Hydroxy-5-oxohexanoate <=> Acetate + 3-Hydroxy-5-oxohexanoyl-CoA | cytosol | 2.8.3.1, 2.8.3.8 | gnl_DSMZ_unitig_0_quiver_consensus_2355948_2356736 and gnl_DSMZ_unitig_0_quiver_consensus_2356771_2357397 | -
Acyl-CoA:acetate CoA-transferase | Acetate + Acyl-CoA => H+ + Acetyl-CoA + Alkanate | cytosol | 2.8.3.1, 2.8.3.8 | gnl_DSMZ_unitig_0_quiver_consensus_2355948_2356736 and gnl_DSMZ_unitig_0_quiver_consensus_2356771_2357397 | -
Acetyl-CoA:hexanoate-CoA transferase | Acetyl-CoA + Hexanoate <=> Acetate + Hexanoyl-CoA | cytosol | 2.8.3.1, 2.8.3.8 | gnl_DSMZ_unitig_0_quiver_consensus_2355948_2356736 and gnl_DSMZ_unitig_0_quiver_consensus_2356771_2357397 | -

Subsystem: gallate degradation III (anaerobic)